Flavonoid, isoflavonoid, and polyphenol metabolism in Escherichia coli MS 196 1
Subsystem of AGORA2 Escherichia coli MS 196 1, a genome-scale metabolic model of Escherichia coli MS 196 1, version 2.01. It holds 21 reactions and 19 genes.

1. S-Adenosyl-L-methionine:zymosterol C-methyltransferase
   S-Adenosyl-L-methionine + zymosterol <=> S-Adenosyl-L-homocysteine + Fecosterol + H+  (cytosol)
   Genes: WP_000816232.1 or HMPREF9551_RS11215

2. S-Adenosyl-L-methionine: Cycloartenol Methyltransferase
   S-Adenosyl-L-methionine + Cycloartenol <=> 24-Methylenecycloartanol + S-Adenosyl-L-homocysteine + H+  (cytosol)
   Genes: WP_000816232.1 or HMPREF9551_RS11215

3. S-adenosyl-L-methionine:16-methoxy-2,3-dihydro-3-hydroxytabersonine N-methyltransferase
   16-Methoxy-2,3-dihydro-3-hydroxytabersonine + S-Adenosyl-L-methionine <=> S-Adenosyl-L-homocysteine + Deacetoxyvindoline + H+  (cytosol)
   Genes: HMPREF9551_RS04915 or WP_000805497.1

4. S-Adenosyl-L-methionine:5,7,4-trihydroxyflavone 4-O-methyltransferase
   S-Adenosyl-L-methionine + Apigenin <=> Acacetin + S-Adenosyl-L-homocysteine + H+  (cytosol)
   Genes: WP_000098896.1 or HMPREF9551_RS08635

5. hydroxycinnamoyl-CoA:anthocyanidin 3,5-diglucoside 5-O-glucoside-6-O-hydroxycinnamoyltransferase
   Caffeoyl-CoA + Pelargonidin 3,5-di-beta-D-glucoside <=> CoA + H+ + Pelargonidin 3-glucoside 5-caffeoylglucoside  (cytosol)
   Genes: HMPREF9551_RS21040

6. hydroxycinnamoyl-CoA:anthocyanidin 3,5-diglucoside 5-O-glucoside-6-O-hydroxycinnamoyltransferase
   Caffeoyl-CoA + Delphinidin 3,5-diglucoside <=> CoA + Delphinidin 3-glucoside 5-caffoyl-glucoside + H+  (cytosol)
   Genes: HMPREF9551_RS21040

7. hydroxycinnamoyl-CoA:anthocyanidin 3,5-diglucoside 5-O-glucoside-6-O-hydroxycinnamoyltransferase
   4-coumaroyl-CoA(4-) + Pelargonidin 3,5-di-beta-D-glucoside <=> Pelargonidin 3-O-beta-D-glucoside 5-O-(6-coumaroyl-beta-D-glucoside) + CoA  (cytosol)
   Genes: HMPREF9551_RS21040

8. hydroxycinnamoyl-CoA:anthocyanidin 3,5-diglucoside 5-O-glucoside-6-O-hydroxycinnamoyltransferase
   4-coumaroyl-CoA(4-) + Delphinidin 3,5-diglucoside <=> Delphinidin 3-O-beta-D-glucoside 5-O-(6-coumaroyl-beta-D-glucoside) + CoA  (cytosol)
   Genes: HMPREF9551_RS21040

9. hydroxycinnamoyl-CoA:anthocyanidin 3,5-diglucoside 5-O-glucoside-6-O-hydroxycinnamoyltransferase
   Caffeoyl-CoA + Cyanin <=> Cyanidin 3-glucoside 5-caffeoylglucoside + CoA + H+  (cytosol)
   Genes: HMPREF9551_RS21040

10. hydroxycinnamoyl-CoA:anthocyanidin 3,5-diglucoside 5-O-glucoside-6-O-hydroxycinnamoyltransferase
   4-coumaroyl-CoA(4-) + Cyanin <=> Cyanidin 3-O-beta-D-glucoside 5-O-(6-coumaroyl-beta-D-glucoside) + CoA  (cytosol)
   Genes: HMPREF9551_RS21040

11. Kievitone-hydrate hydro-lyase
   Kievitone hydrate <=> H2O + Kievitone  (cytosol)
   Genes: HMPREF9551_RS16795

12. 4-Methylumbelliferyl-acetate acylhydrolase
   4-Methylumbelliferyl acetate + H2O <=> Acetate + H+ + Hymecromone  (cytosol)
   Genes: WP_000801813.1 or HMPREF9551_RS16400

13. Malonyl-CoA:anthranilate N-malonyltransferase
   anthranilate + Malonyl-CoA <=> CoA + N-Malonylanthranilate  (cytosol)
   Genes: HMPREF9551_RS04770 or WP_001186650.1

14. (R)-mandelate:NAD+ 2-oxidoreductase
   NAD+ + (R)-Mandelate <=> Benzoylformate + H+ + NADH  (cytosol)
   Genes: WP_000799956.1 or HMPREF9551_RS18480

15. quercetin:oxygen 2,3-oxidoreductase (decyclizing)
   O2 + Quercetin <=> 2-Protocatechoylphloroglucinolcarboxylate + carbon monoxide  (cytosol)
   Genes: WP_000639811.1

16. (R)-(+)-Citronellal:NAD+ Oxidoreductase
   H2O + NAD+ + (R)-(+)-Citronellal <=> Citronellate + 2 H+ + NADH  (cytosol)
   Genes: WP_000799956.1 or HMPREF9551_RS18480

17. (S)-(-)-Citronellal:NAD+ Oxidoreductase
   H2O + NAD+ + (S)-3,7-Dimethyloct-6-enal <=> Citronellate + 2 H+ + NADH  (cytosol)
   Genes: HMPREF9551_RS18480 or WP_000799956.1

18. thiomorpholine-3-carboxylate:NADP+ 5,6-oxidoreductase
   NADP+ + Thiomorpholine 3-carboxylate <=> 3,4-Dehydrothiomorpholine-3-carboxylate + H+ + NADPH  (cytosol)
   Genes: WP_001028083.1 or HMPREF9551_RS17430

19. thiomorpholine-3-carboxylate:NAD+ 5,6-oxidoreductase
   NAD+ + Thiomorpholine 3-carboxylate <=> 3,4-Dehydrothiomorpholine-3-carboxylate + H+ + NADH  (cytosol)
   Genes: WP_001028083.1 or HMPREF9551_RS17430

20. violaxanthin-neoxanthin isomerase (epoxide-opening)
   Violaxanthin <=> Neoxanthin  (cytosol)
   Genes: HMPREF9551_RS13425 or HMPREF9551_RS03090

21. violaxanthin-neoxanthin isomerase (epoxide-opening)
   9-cis-Neoxanthin <=> 9-cis-Violaxanthin  (cytosol)
   Genes: HMPREF9551_RS03090 or HMPREF9551_RS13425

Genes: WP_000816232.1, HMPREF9551_RS11215, HMPREF9551_RS21040, HMPREF9551_RS16795, WP_000801813.1, HMPREF9551_RS16400, HMPREF9551_RS04770, WP_001186650.1, HMPREF9551_RS04915, WP_000805497.1, WP_000799956.1, HMPREF9551_RS18480, WP_000639811.1, WP_000098896.1, HMPREF9551_RS08635, WP_001028083.1, HMPREF9551_RS17430, HMPREF9551_RS13425, HMPREF9551_RS03090